Pathway: Peroxisome - Bifidobacterium adolescentis JCM 19861
KEGG pathway bfj04146
Organism: Bifidobacterium adolescentis JCM 19861 (Prokaryotes > Bacteria > Actinomycetota > Bifidobacterium)
Derived from the reference map by orthology, which does not show that the pathway is active here.
Class: Cellular Processes > Transport and catabolism

Peroxisomes are essential organelles that play a key role in redox signalling and lipid homeostasis. They contribute to many crucial metabolic processes such as fatty acid oxidation, biosynthesis of ether lipids and free radical detoxification. The biogenesis of peroxisomes starts with the early peroxins PEX3, PEX16 and PEX19 and proceeds via several steps. The import of membrane proteins into peroxisomes needs PEX19 for recognition, targeting and insertion via docking at PEX3. Matrix proteins in the cytosol are recognized by peroxisomal targeting signals (PTS) and transported to the docking complex at the peroxisomal membrane. Peroxisomes' deficiencies lead to severe and often fatal inherited peroxisomal disorders (PD). PDs are usually classified in two groups. The first group is disorders of peroxisome biogenesis which include Zellweger syndrome, and the second group is single peroxisomal enzyme deficiencies.

[Genes]
* B19861_08020: AMP-dependent synthetase/ligase [K01897; EC 6.2.1.3]
* B19861_08550: AMP-dependent synthetase/ligase [K01897; EC 6.2.1.3]
* B19861_08600: AMP-dependent synthetase/ligase [K01897; EC 6.2.1.3]
* B19861_16440: AMP-dependent synthetase/ligase [K01897; EC 6.2.1.3]
* nudC (B19861_15910): NAD(+) diphosphatase [K03426; EC 3.6.1.22]
* B19861_08570: NADP-dependent isocitrate dehydrogenase [K00031; EC 1.1.1.42]
